One subsystem of AGORA2 Escherichia coli EPEC C342 62, a genome-scale metabolic model of Escherichia coli EPEC C342 62, version 2.01: 16 reactions and 28 genes.

reaction | equation | compartment | EC | gene rule | PMID
N-Acetylneuraminate lyase | N-acetylneuraminate -> N-acetyl-D-mannosamine + Pyruvate | cytosol | 4.1.3.3 | (WP_000224705.1 or BE74_RS05435) or (BE74_RS05435 or WP_000224705.1) | -
N-Acetyl-D-Mannosamine Kinase | N-acetyl-D-mannosamine + ATP -> N-acetyl-D-mannosamine 6-phosphate(2-) + ADP + proton | cytosol | 2.7.1.60 | WP_000209026.1 or BE74_RS05450 | -
N-acetylmannosamine 6-phosphate epimerase | N-acetyl-D-mannosamine 6-phosphate(2-) <-> N-acetyl-D-glucosamine 6-phosphate(2-) | cytosol | 5.1.3.9 | BE74_RS05445 | -
Phosphoacetylglucosamine Mutase | N-acetyl-D-glucosamine 6-phosphate(2-) <-> N-Acetyl-D-glucosamine 1-phosphate | cytosol | 5.4.2.3 | WP_000816471.1 or BE74_RS22760 or WP_000090613.1 | -
UDP-N-Acetylglucosamine Diphosphorylase | N-Acetyl-D-glucosamine 1-phosphate + proton + UTP -> Diphosphate + UDP-N-acetyl-alpha-D-glucosamine(2-) | cytosol | 2.7.7.23 | 766166.3.4655_5_4.peg | -
UDP-N-acetylglucosamine 2-epimerase | UDP-N-acetyl-alpha-D-glucosamine(2-) <-> UDP-N-acetyl-D-mannosamine | cytosol | 5.1.3.14 | BE74_RS02755 or WP_000866672.1 | -
UDP-N-acetyl-D-mannosamine oxidoreductase | Water + 2 Nicotinamide adenine dinucleotide + UDP-N-acetyl-D-mannosamine -> 3 proton + 2 Nicotinamide adenine dinucleotide - reduced + UDP-N-acetyl-D-mannosaminouronate | cytosol | 1.1.1.336 | WP_000006625.1 or BE74_RS02750 | -
UDP-N-acetyl-D-glucosamine 2-epimerase (Hydrolysis) | Water + UDP-N-acetyl-alpha-D-glucosamine(2-) <-> N-acetyl-D-mannosamine + proton + UDP | cytosol | 3.2.1.183, 5.1.3.14, 5.1.3.7 | BE74_RS02755 or WP_000866672.1 | -
UDP-N-Acetylglucosamine 4-Epimerase | UDP-N-acetyl-alpha-D-glucosamine(2-) <-> UDP-N-acetyl-D-galactosamine(2-) | cytosol | 5.1.3.7 | BE74_RS18940 or (WP_001265443.1 or BE74_RS18940) | -
UDP-N-acetylglucosamine acyltransferase | (R)-3-Hydroxytetradecanoyl-[acyl-carrier protein] + UDP-N-acetyl-alpha-D-glucosamine(2-) <-> acyl carrier protein + UDP-3-O-(3-hydroxytetradecanoyl)-N-acetylglucosamine | cytosol | 2.3.1.129 | WP_000565966.1 or BE74_RS21800 | -
UDP-N-acetylglucosamine 1-carboxyvinyltransferase (EC 2.5.1.7) | Phosphoenolpyruvate + UDP-N-acetyl-alpha-D-glucosamine(2-) <-> hydrogenphosphate + UDP-N-acetyl-3-O-(1-carboxyvinyl)-D-glucosamine | cytosol | 2.5.1.7 | BE74_RS05585 or WP_000357259.1 | -
N-Acetylglucosamine-6-Phosphate Deacetylase | N-acetyl-D-glucosamine 6-phosphate(2-) + Water -> Acetate + D-Glucosamine 6-phosphate | cytosol | 3.5.1.25 | WP_001298738.1 or BE74_RS19395 or WP_000271153.1 | -
Glucosamine-6-Phosphate Deaminase | D-Glucosamine 6-phosphate + Water -> D-Fructose 6-phosphate + Ammonium | cytosol | 3.5.99.6 | WP_000766900.1 or WP_001237072.1 or BE74_RS19390 | -
Glutamine-Fructose-6-Phosphate Transaminase | D-Fructose 6-phosphate + L-glutamine -> D-Glucosamine 6-phosphate + L-glutamate | cytosol | 2.6.1.16 | 766166.3.4654.peg | -
UDPglucosamine 4-epimerase | UDP-glucosamine <-> UDP-galactosamine | cytosol | - | WP_001265443.1 or BE74_RS18940 | -
Hexokinase (D-Glucosamine:ATP) | ATP + D-Glucosamine -> ADP + D-Glucosamine 6-phosphate + proton | cytosol | 2.7.1.1, 2.7.1.8 | WP_001208141.1 or BE74_RS11480 | -

Subsystem: Aminosugar metabolism